A KEGG organism pathway
Organism: Pelodictyon phaeoclathratiforme (Prokaryotes > Bacteria > Chlorobiota > Pelodictyon) (part 5 of 6)
Projected from a reference pathway through KEGG orthologs, so not all of it need apply to this organism.

## Further reactions
  Lycopene <=> 1-Hydroxy-1,2-dihydrolycopene. Lycopene + H2O <=> 1-Hydroxy-1,2-dihydrolycopene (R07519, EC 4.2.1.131). Catalysed by carotenoid 1,2-hydratase: Ppha_0465.
  Anhydrorhodovibrin <=> Rhodovibrin. Anhydrorhodovibrin + H2O <=> Rhodovibrin (R07522, EC 4.2.1.131). Catalysed by carotenoid 1,2-hydratase: Ppha_0465.
  Ammonia <=> L-Glutamine. ATP + L-Glutamate + Ammonia <=> ADP + Orthophosphate + L-Glutamine (R00253, EC 6.3.1.2). Catalysed by glutamine synthetase: Ppha_1767.
  (2R)-3-Sulfolactate <=> 3-Sulfopyruvate. (2R)-3-Sulfolactate + NAD+ <=> 3-Sulfopyruvate + NADH + H+ (R07136, EC 1.1.1.37). Catalysed by malate dehydrogenase: Ppha_1029.
  L-Tyrosine <=> 3-(4-Hydroxyphenyl)pyruvate. L-Tyrosine + 2-Oxoglutarate <=> 3-(4-Hydroxyphenyl)pyruvate + L-Glutamate (R00734, EC 2.6.1.1, 2.6.1.9). Catalysed by aspartate aminotransferase: Ppha_1193; histidinol-phosphate aminotransferase: Ppha_1156.
  Palmitoyl-CoA <=> 3-Dehydrosphinganine. Palmitoyl-CoA + L-Serine <=> 3-Dehydrosphinganine + CoA + CO2 (R01281, EC 2.3.1.50). Catalysed by serine palmitoyltransferase: Ppha_2579.
  GTP <=> (8S)-3',8-Cyclo-7,8-dihydroguanosine 5'-triphosphate. GTP + S-Adenosyl-L-methionine + Reduced acceptor <=> (8S)-3',8-Cyclo-7,8-dihydroguanosine 5'-triphosphate + 5'-Deoxyadenosine + L-Methionine + Acceptor (R09394, EC 4.1.99.22). Catalysed by GTP 3',8-cyclase: Ppha_1339.
  (8S)-3',8-Cyclo-7,8-dihydroguanosine 5'-triphosphate <=> Precursor Z. (8S)-3',8-Cyclo-7,8-dihydroguanosine 5'-triphosphate + H2O <=> Precursor Z + Diphosphate (R11372, EC 4.6.1.17). Catalysed by cyclic pyranopterin monophosphate synthase: Ppha_1329.
  Adenylated molybdopterin <=> Molybdoenzyme molybdenum cofactor. Adenylated molybdopterin + Molybdate <=> Molybdoenzyme molybdenum cofactor + AMP + H2O (R09735, EC 2.10.1.1). Catalysed by molybdopterin molybdotransferase: Ppha_1330.
  3-Aminopropanal <=> beta-Alanine. 3-Aminopropanal + NAD+ + H2O <=> beta-Alanine + NADH + H+ (R00904, EC 1.2.1.3). Catalysed by aldehyde dehydrogenase (NAD+): Ppha_2489.
  8-Amino-7-(carboxyamino)nonanoate <=> Dethiobiotin. 8-Amino-7-(carboxyamino)nonanoate + ATP <=> Dethiobiotin + ADP + Orthophosphate (R12934, EC 6.3.3.3). Catalysed by dethiobiotin synthetase: Ppha_2835.
  UDP-2-acetamido-2-deoxy-alpha-D-ribo-hex-3-uluronate <=> UDP-2-acetamido-3-amino-2,3-dideoxy-alpha-D-glucuronate. UDP-2-acetamido-2-deoxy-alpha-D-ribo-hex-3-uluronate + L-Glutamate <=> UDP-2-acetamido-3-amino-2,3-dideoxy-alpha-D-glucuronate + 2-Oxoglutarate (R10141, EC 2.6.1.98). Catalysed by UDP-2-acetamido-2-deoxy-ribo-hexuluronate aminotransferase: Ppha_1093.
  gamma-Carotene <=> 1'-Hydroxy-gamma-carotene. gamma-Carotene + H2O <=> 1'-Hydroxy-gamma-carotene (R07516, EC 4.2.1.131). Catalysed by carotenoid 1,2-hydratase: Ppha_0465.
  1D-myo-Inositol 3-phosphate <=> myo-Inositol. 1D-myo-Inositol 3-phosphate + H2O <=> myo-Inositol + Orthophosphate (R01187, EC 3.1.3.25). Catalysed by myo-inositol-1(or 4)-monophosphatase: Ppha_0661.
  L-Arginine <=> Agmatine. L-Arginine <=> Agmatine + CO2 (R00566, EC 4.1.1.19). Catalysed by arginine decarboxylase: Ppha_0860, Ppha_0880, Ppha_1695.
  N4-Acetylaminobutanal <=> 4-Acetamidobutanoate. N4-Acetylaminobutanal + NAD+ + H2O <=> 4-Acetamidobutanoate + NADH + H+ (R05050, EC 1.2.1.3). Catalysed by aldehyde dehydrogenase (NAD+): Ppha_2489.
  UDP-alpha-D-galactose <=> UDP-glucose. UDP-glucose <=> UDP-alpha-D-galactose (R00291, EC 5.1.3.2). Catalysed by UDP-glucose 4-epimerase: Ppha_2290, Ppha_2597.
  1-Acyl-sn-glycerol 3-phosphate <=> Phosphatidate. Phosphatidate + CoA <=> 1-Acyl-sn-glycerol 3-phosphate + Acyl-CoA (R02241, EC 2.3.1.51). Catalysed by 1-acyl-sn-glycerol-3-phosphate acyltransferase: Ppha_1688, Ppha_2708.
  2,5-Dioxopentanoate <=> 2-Oxoglutarate. 2,5-Dioxopentanoate + NADP+ + H2O <=> 2-Oxoglutarate + NADPH + H+ (R00264, EC 1.2.1.3). Catalysed by aldehyde dehydrogenase (NAD+): Ppha_2489.
  (S)-1-Pyrroline-5-carboxylate <=> L-Proline. L-Proline + NAD+ <=> (S)-1-Pyrroline-5-carboxylate + NADH + H+ (R01248, EC 1.5.1.2). Catalysed by pyrroline-5-carboxylate reductase: Ppha_0212.
  N-Acetylmuramate <=> N-Acetylmuramic acid alpha-1-phosphate. N-Acetylmuramate + ATP <=> N-Acetylmuramic acid alpha-1-phosphate + ADP (R11024, EC 2.7.1.221). Catalysed by N-acetylmuramate 1-kinase: Ppha_2760.
  dTDP-4-amino-4,6-dideoxy-D-glucose <=> dTDP-4-acetamido-4,6-dideoxy-D-glucose. Acetyl-CoA + dTDP-4-amino-4,6-dideoxy-D-glucose <=> CoA + dTDP-4-acetamido-4,6-dideoxy-D-glucose (R10174, EC 2.3.1.209). Catalysed by dTDP-4-amino-4,6-dideoxy-D-glucose acyltransferase: Ppha_0578.
  Prephenate <=> Phenylpyruvate. Prephenate <=> Phenylpyruvate + H2O + CO2 (R01373, EC 4.2.1.51). Catalysed by prephenate dehydratase: Ppha_0656.
  Phenylpyruvate <=> L-Phenylalanine. L-Phenylalanine + 2-Oxoglutarate <=> Phenylpyruvate + L-Glutamate (R00694, EC 2.6.1.1, 2.6.1.9). Catalysed by aspartate aminotransferase: Ppha_1193; histidinol-phosphate aminotransferase: Ppha_1156.
  Prephenate <=> 3-(4-Hydroxyphenyl)pyruvate. Prephenate + NAD+ <=> 3-(4-Hydroxyphenyl)pyruvate + CO2 + NADH + H+ (R01728, EC 1.3.1.12). Catalysed by prephenate dehydrogenase: Ppha_2807.
  Succinate semialdehyde <=> Succinate. Succinate semialdehyde + NAD+ + H2O <=> Succinate + NADH + H+ (R00713, EC 1.2.1.16). Catalysed by succinate-semialdehyde dehydrogenase / glutarate-semialdehyde dehydrogenase: Ppha_2399.
  Succinate semialdehyde <=> Succinate. Succinate semialdehyde + NADP+ + H2O <=> Succinate + NADPH + H+ (R00714, EC 1.2.1.16, 1.2.1.79). Catalysed by succinate-semialdehyde dehydrogenase / glutarate-semialdehyde dehydrogenase: Ppha_2399.
  L-Arogenate <=> L-Phenylalanine. L-Arogenate <=> L-Phenylalanine + H2O + CO2 (R00691, EC 4.2.1.51). Catalysed by prephenate dehydratase: Ppha_0656.
  N-Acetyl-D-mannosamine <=> N-Acetylneuraminate. N-Acetylneuraminate + Orthophosphate <=> N-Acetyl-D-mannosamine + Phosphoenolpyruvate + H2O (R01804, EC 2.5.1.56). Catalysed by N-acetylneuraminate synthase: Ppha_1574.
  2,4-Diacetamido-2,4,6-trideoxy-D-mannopyranose <=> N,N'-Diacetyllegionaminate. 2,4-Diacetamido-2,4,6-trideoxy-D-mannopyranose + Phosphoenolpyruvate + H2O <=> N,N'-Diacetyllegionaminate + Orthophosphate (R10304, EC 2.5.1.101). Catalysed by N,N'-diacetyllegionaminate synthase: Ppha_0527.
  L-Ornithine <=> Putrescine. L-Ornithine <=> Putrescine + CO2 (R00670, EC 4.1.1.17). Catalysed by ornithine decarboxylase: Ppha_0879.
  Starch <=> D-Glucose 1-phosphate. Starch + Orthophosphate <=> Amylose + D-Glucose 1-phosphate (R02111, EC 2.4.1.1). Catalysed by glycogen phosphorylase: Ppha_0722.
  Hexadecanoic acid <=> Palmitoyl-CoA. ATP + Hexadecanoic acid + CoA <=> AMP + Palmitoyl-CoA + Diphosphate (R01280, EC 6.2.1.3). Catalysed by long-chain-fatty-acid---CoA ligase: Ppha_1487, Ppha_2833.
  Ubiquinone + NADH + H+ => Ubiquinol + NAD+. Ubiquinone + NADH + H+ + 4 H+ <=> Ubiquinol + NAD+ + 4 H+ (R11945, EC 7.1.1.2). Catalysed by NADH-quinone oxidoreductase subunit A: Ppha_1873; NADH-quinone oxidoreductase subunit B: Ppha_1872; NADH-quinone oxidoreductase subunit C: Ppha_1871; NADH-quinone oxidoreductase subunit D: Ppha_1870; NADH-quinone oxidoreductase subunit H: Ppha_1869; NADH-quinone oxidoreductase subunit I: Ppha_1868; NADH-quinone oxidoreductase subunit J: Ppha_1867; NADH-quinone oxidoreductase subunit K: Ppha_1866; NADH-quinone oxidoreductase subunit L: Ppha_1865; NADH-quinone oxidoreductase subunit M: Ppha_1864; NADH-quinone oxidoreductase subunit N: Ppha_1863.
  D-Ribose 5-phosphate <=> 5-Phospho-alpha-D-ribose 1-diphosphate. ATP + D-Ribose 5-phosphate <=> AMP + 5-Phospho-alpha-D-ribose 1-diphosphate (R01049, EC 2.7.6.1). Catalysed by ribose-phosphate pyrophosphokinase: Ppha_1642.
  Thiosulfate <=> Sulfate. Thiosulfate + 5 H2O + 8 Ferricytochrome c <=> 2 Sulfate + 8 Ferrocytochrome c + 10 H+ (R10151). Catalysed by L-cysteine S-thiosulfotransferase: Ppha_0814; L-cysteine S-thiosulfotransferase: Ppha_0811; S-sulfosulfanyl-L-cysteine sulfohydrolase: Ppha_0816; sulfur-oxidizing protein SoxY: Ppha_0009, Ppha_0812; sulfur-oxidizing protein SoxZ: Ppha_0010, Ppha_0813.
  Plastoquinol + Oxidized plastocyanin => Plastoquinone + Reduced plastocyanin. Plastoquinol + 2 Oxidized plastocyanin + 2 H+ <=> Plastoquinone + 2 Reduced plastocyanin + 4 H+ (R03817, EC 7.1.1.6). Catalysed by cytochrome b6-f complex iron-sulfur subunit: Ppha_0466.
  Hydrogen sulfide <=> Sulfur. Hydrogen sulfide + 2 Ferricytochrome c <=> Sulfur + 2 Ferrocytochrome c + 2 H+ (R09499, EC 1.8.2.3). Catalysed by sulfide dehydrogenase [flavocytochrome c] flavoprotein chain: Ppha_0012, Ppha_0810; cytochrome subunit of sulfide dehydrogenase: Ppha_0011.
  2-Oxoadipate <=> Glutaryl-CoA. 2-Oxoadipate + CoA + NAD+ <=> Glutaryl-CoA + CO2 + NADH + H+ (R01933, EC 1.2.1.-). Catalysed by dihydrolipoyl dehydrogenase: Ppha_1797, Ppha_2012; 2-oxoglutarate dehydrogenase E2 component (dihydrolipoamide succinyltransferase): Ppha_2011.
  Malonyl-[acyl-carrier protein] + Hexadecanoyl-[acp] <=> 3-Oxostearoyl-[acp]. Hexadecanoyl-[acp] + Malonyl-[acyl-carrier protein] <=> 3-Oxostearoyl-[acp] + Acyl-carrier protein + CO2 (R07762, EC 2.3.1.179). Catalysed by 3-oxoacyl-[acyl-carrier-protein] synthase II: Ppha_0195.
  3-Oxostearoyl-[acp] <=> (3R)-3-Hydroxyoctadecanoyl-[acyl-carrier protein]. 3-Oxostearoyl-[acp] + NADPH + H+ <=> (3R)-3-Hydroxyoctadecanoyl-[acyl-carrier protein] + NADP+ (R07763, EC 1.1.1.100). Catalysed by 3-oxoacyl-[acyl-carrier protein] reductase: Ppha_0197, Ppha_0577.
  (2E)-Octadecenoyl-[acp] <=> Octadecanoyl-[acyl-carrier protein]. (2E)-Octadecenoyl-[acp] + NADH + H+ <=> Octadecanoyl-[acyl-carrier protein] + NAD+ (R07765, EC 1.3.1.9). Catalysed by enoyl-[acyl-carrier protein] reductase I: Ppha_2214.
  CoA <=> Acyl-carrier protein. CoA + Apo-[acyl-carrier protein] <=> Adenosine 3',5'-bisphosphate + Acyl-carrier protein (R01625, EC 2.7.8.7). Catalysed by holo-[acyl-carrier protein] synthase: Ppha_2565.
  L-Glutamate <=> L-Glutamine. L-Glutamine + H2O <=> L-Glutamate + Ammonia (R00256, EC 3.5.1.2, 6.3.5.5). Catalysed by carbamoyl-phosphate synthase large subunit: Ppha_0649, Ppha_0725; carbamoyl-phosphate synthase small subunit: Ppha_0218; phosphoribosylformylglycinamidine synthase subunit PurQ / glutaminase: Ppha_1625.
  L-Glutamate <=> D-Glutamate (R00260, EC 5.1.1.3). Catalysed by glutamate racemase: Ppha_0449.
  2-Oxoglutarate <=> L-Glutamate. 2 L-Glutamate + NADP+ <=> L-Glutamine + 2-Oxoglutarate + NADPH + H+ (R00114, EC 1.4.1.13). Catalysed by glutamate synthase (NADPH) large chain: Ppha_0781; glutamate synthase (NADPH) small chain: Ppha_0493, Ppha_0782.
  (4R)-4-Hydroxy-2-oxoglutarate <=> L-erythro-4-Hydroxyglutamate. L-erythro-4-Hydroxyglutamate + 2-Oxoglutarate <=> (4R)-4-Hydroxy-2-oxoglutarate + L-Glutamate (R05052, EC 2.6.1.1). Catalysed by aspartate aminotransferase: Ppha_1193.
  Glycine <=> L-2-Amino-3-oxobutanoic acid. Acetyl-CoA + Glycine <=> CoA + L-2-Amino-3-oxobutanoic acid (R00371, EC 2.3.1.29). Catalysed by glycine C-acetyltransferase: Ppha_2789.
  Ammonia <=> Hydroxylamine. Ammonia + NAD+ + H2O <=> Hydroxylamine + NADH + H+ (R00143, EC 1.7.99.1). Catalysed by hydroxylamine reductase: Ppha_0149.
  Acetate <=> Acetyl adenylate. ATP + Acetate <=> Diphosphate + Acetyl adenylate (R00316, EC 6.2.1.1). Catalysed by acetyl-CoA synthetase: Ppha_0664.
  Acetyl adenylate <=> Acetyl-CoA. Acetyl adenylate + CoA <=> AMP + Acetyl-CoA (R00236, EC 6.2.1.1). Catalysed by acetyl-CoA synthetase: Ppha_0664.
  Acetaldehyde <=> Acetate. Acetaldehyde + NAD+ + H2O <=> Acetate + NADH + H+ (R00710, EC 1.2.1.3). Catalysed by aldehyde dehydrogenase (NAD+): Ppha_2489.
  Pyruvate <=> (R)-Lactate. (R)-Lactate + 2 Ferricytochrome c <=> Pyruvate + 2 Ferrocytochrome c + 2 H+ (R00197, EC 1.1.2.4). Catalysed by D-lactate dehydrogenase (cytochrome): Ppha_0863.
  Acetyl phosphate <=> Acetate. Acetyl phosphate + H2O <=> Acetate + Orthophosphate (R00317, EC 3.6.1.7). Catalysed by acylphosphatase: Ppha_0920.
  Pyruvate <=> Acetyl-CoA. Pyruvate + CoA + NAD+ <=> Acetyl-CoA + CO2 + NADH + H+ (R00209, EC 1.2.1.104). Catalysed by dihydrolipoyl dehydrogenase: Ppha_1797, Ppha_2012.
  L-Cysteate <=> 3-Sulfopyruvate. L-Cysteate + 2-Oxoglutarate <=> 3-Sulfopyruvate + L-Glutamate (R02433, EC 2.6.1.1). Catalysed by aspartate aminotransferase: Ppha_1193.
  D-Alanine <=> D-Alanyl-D-alanine. ATP + 2 D-Alanine <=> ADP + Orthophosphate + D-Alanyl-D-alanine (R01150, EC 6.3.2.4). Catalysed by D-alanine-D-alanine ligase: Ppha_1631.
  3-Sulfinylpyruvate <=> 3-Sulfino-L-alanine. 3-Sulfino-L-alanine + 2-Oxoglutarate <=> 3-Sulfinylpyruvate + L-Glutamate (R02619, EC 2.6.1.1). Catalysed by aspartate aminotransferase: Ppha_1193.
  L-Cysteine + [Enzyme]-cysteine <=> [Enzyme]-S-sulfanylcysteine. [Enzyme]-cysteine + L-Cysteine <=> [Enzyme]-S-sulfanylcysteine + L-Alanine (R07460, EC 2.8.1.7). Catalysed by cysteine desulfurase: Ppha_0365.
  Mercaptopyruvate <=> L-Cysteine. L-Cysteine + 2-Oxoglutarate <=> Mercaptopyruvate + Glutamate (R00896, EC 2.6.1.1). Catalysed by aspartate aminotransferase: Ppha_1193.
  Oxaloacetate <=> L-Aspartate. L-Aspartate + H2O + Oxygen <=> Oxaloacetate + Ammonia + Hydrogen peroxide (R00357, EC 1.4.3.16). Catalysed by L-aspartate oxidase: Ppha_0858.
  Oxaloacetate <=> Pyruvate. Oxaloacetate + 2 Sodium cation <=> Pyruvate + CO2 + 2 Sodium cation (R12212, EC 7.2.4.2). Catalysed by carboxybiotin decarboxylase: Ppha_0944.
  L-Threonine O-3-phosphate <=> D-1-Aminopropan-2-ol O-phosphate. L-Threonine O-3-phosphate <=> D-1-Aminopropan-2-ol O-phosphate + CO2 (R06530, EC 4.1.1.81). Catalysed by threonine-phosphate decarboxylase: Ppha_1265.
  2-Oxoglutarate <=> Succinyl-CoA. 2-Oxoglutarate + CoA + NAD+ <=> Succinyl-CoA + CO2 + NADH + H+ (R08549, EC 1.2.1.105). Catalysed by 2-oxoglutarate dehydrogenase E1 component: Ppha_2010; dihydrolipoyl dehydrogenase: Ppha_1797, Ppha_2012; 2-oxoglutarate dehydrogenase E2 component (dihydrolipoamide succinyltransferase): Ppha_2011.
  D-Glutamate <=> D-Glutamine. D-Glutamine + H2O <=> D-Glutamate + Ammonia (R01579, EC 3.5.1.2). Catalysed by phosphoribosylformylglycinamidine synthase subunit PurQ / glutaminase: Ppha_1625.
  (S)-Methylmalonate semialdehyde <=> Methylmalonate. (S)-Methylmalonate semialdehyde + NAD+ + H2O <=> Methylmalonate + NADH + H+ (R03869, EC 1.2.1.3). Catalysed by aldehyde dehydrogenase (NAD+): Ppha_2489.
  L-Phenylalanine <=> 2-Phenylacetamide. L-Phenylalanine + Oxygen <=> 2-Phenylacetamide + CO2 (R00698, EC 1.11.1.21). Catalysed by catalase-peroxidase: Ppha_0100.
  4-Coumaryl alcohol <=> p-Hydroxyphenyl lignin (R04007, EC 1.11.1.21). Catalysed by catalase-peroxidase: Ppha_0100.
  Coniferyl alcohol <=> Guaiacyl lignin (R02596, EC 1.11.1.21). Catalysed by catalase-peroxidase: Ppha_0100.
  Sinapyl alcohol <=> Syringyl lignin (R03919, EC 1.11.1.21). Catalysed by catalase-peroxidase: Ppha_0100.
  Itaconate <=> Itaconyl-CoA. ATP + Itaconate + CoA <=> ADP + Orthophosphate + Itaconyl-CoA (R02404, EC 6.2.1.5). Catalysed by succinyl-CoA synthetase alpha subunit: Ppha_0435; succinyl-CoA synthetase beta subunit: Ppha_0776.
  Glycerone phosphate <=> Methylglyoxal. Glycerone phosphate <=> Methylglyoxal + Orthophosphate (R01016, EC 4.2.3.3). Catalysed by methylglyoxal synthase: Ppha_1252.
  GTP <=> Guanosine 3'-diphosphate 5'-triphosphate. ATP + GTP <=> AMP + Guanosine 3'-diphosphate 5'-triphosphate (R00429, EC 2.7.6.5). Catalysed by GTP diphosphokinase / guanosine-3',5'-bis(diphosphate) 3'-diphosphatase: Ppha_2365.
  Guanosine 3'-diphosphate 5'-triphosphate <=> Guanosine 3',5'-bis(diphosphate). Guanosine 3'-diphosphate 5'-triphosphate + H2O <=> Guanosine 3',5'-bis(diphosphate) + Orthophosphate (R03409, EC 3.6.1.11, 3.6.1.40). Catalysed by exopolyphosphatase / guanosine-5'-triphosphate,3'-diphosphate pyrophosphatase: Ppha_0501, Ppha_2821.
  Guanosine 3',5'-bis(diphosphate) <=> GDP. Guanosine 3',5'-bis(diphosphate) + H2O <=> GDP + Diphosphate (R00336, EC 3.1.7.2). Catalysed by GTP diphosphokinase / guanosine-3',5'-bis(diphosphate) 3'-diphosphatase: Ppha_2365.
  Xanthosine 5'-phosphate <=> Xanthosine. Xanthosine 5'-phosphate + H2O <=> Xanthosine + Orthophosphate (R02719, EC 3.1.3.5). Catalysed by 5'/3'-nucleotidase: Ppha_2386.
  Xanthosine <=> Xanthine. Xanthosine + Orthophosphate <=> Xanthine + alpha-D-Ribose 1-phosphate (R02297, EC 2.4.2.1). Catalysed by purine-nucleoside phosphorylase: Ppha_2072.
  dGTP <=> dGMP. dGTP + H2O <=> dGMP + Diphosphate (R01855, EC 3.6.1.-). Catalysed by XTP/dITP diphosphohydrolase: Ppha_2249.
  Deoxyguanosine <=> dGMP. dGMP + H2O <=> Deoxyguanosine + Orthophosphate (R01968, EC 3.1.3.5). Catalysed by 5'/3'-nucleotidase: Ppha_2386.
  Deoxyguanosine <=> Guanine. Deoxyguanosine + Orthophosphate <=> Guanine + 2-Deoxy-D-ribose 1-phosphate (R01969, EC 2.4.2.1). Catalysed by purine-nucleoside phosphorylase: Ppha_2072.
  GTP <=> dGTP. GTP + Formate <=> dGTP + CO2 + H2O (R11633, EC 1.1.98.6). Catalysed by ribonucleoside-triphosphate reductase (formate): Ppha_2622.
  Tetrahydrofolate <=> 10-Formyltetrahydrofolate. 10-Formyltetrahydrofolate + H2O <=> Formate + Tetrahydrofolate (R00944, EC 3.5.1.10). Catalysed by formyltetrahydrofolate deformylase: Ppha_2199.
  Folinic acid <=> 5,10-Methenyltetrahydrofolate. ATP + Folinic acid + H+ <=> ADP + Orthophosphate + 5,10-Methenyltetrahydrofolate (R02301, EC 6.3.3.2). Catalysed by 5-formyltetrahydrofolate cyclo-ligase: Ppha_1357.
  Tetrahydrofolate <=> 10-Formyltetrahydrofolate. L-Methionyl-tRNA + 10-Formyltetrahydrofolate <=> Tetrahydrofolate + N-Formylmethionyl-tRNA (R03940, EC 2.1.2.9). Catalysed by methionyl-tRNA formyltransferase: Ppha_1787.
  Tetrahydrofolate <=> 5,10-Methenyltetrahydrofolate. 5'-Phosphoribosylglycinamide + 5,10-Methenyltetrahydrofolate + H2O <=> 5'-Phosphoribosyl-N-formylglycinamide + Tetrahydrofolate (R04326, EC 2.1.2.2). Catalysed by phosphoribosylglycinamide formyltransferase 1: Ppha_2279.
  L-Methionine <=> Methanethiol. O-Acetyl-L-homoserine + Methanethiol <=> L-Methionine + Acetate (R00651, EC 2.5.1.49). Catalysed by O-acetylhomoserine (thiol)-lyase: Ppha_0929.
  Hydrogen sulfide <=> Thiosulfate. Thiosulfate + Menaquinol <=> Sulfite + Hydrogen sulfide + Menaquinone (R10149, EC 1.8.5.5). Catalysed by thiosulfate reductase / polysulfide reductase chain A: Ppha_0912.
  Adenylyl sulfate <=> P1,P4-Bis(5'-adenosyl)tetraphosphate. Adenylyl sulfate + ATP <=> Sulfate + P1,P4-Bis(5'-adenosyl)tetraphosphate (R01618, EC 2.7.7.53). Catalysed by ATP adenylyltransferase: Ppha_1878.
  Adenosine <=> Adenine. Adenosine + Orthophosphate <=> Adenine + alpha-D-Ribose 1-phosphate (R01561, EC 2.4.2.1). Catalysed by purine-nucleoside phosphorylase: Ppha_2072; purine-nucleoside/S-methyl-5'-thioadenosine phosphorylase / adenosine deaminase: Ppha_2888.
  AMP <=> Adenine. AMP + Diphosphate <=> Adenine + 5-Phospho-alpha-D-ribose 1-diphosphate (R00190, EC 2.4.2.7). Catalysed by adenine phosphoribosyltransferase: Ppha_0460.
  P1,P4-Bis(5'-adenosyl)tetraphosphate <=> ADP. ADP + ATP <=> Orthophosphate + P1,P4-Bis(5'-adenosyl)tetraphosphate (R00126, EC 2.7.7.53). Catalysed by ATP adenylyltransferase: Ppha_1878.
  3',5'-Cyclic AMP <=> AMP. 3',5'-Cyclic AMP + H2O <=> AMP (R00191, EC 3.1.4.53). Catalysed by 3',5'-cyclic-AMP phosphodiesterase: Ppha_0723.
  dADP <=> dAMP. ATP + dAMP <=> ADP + dADP (R01547, EC 2.7.4.3). Catalysed by adenylate kinase: Ppha_1510.
  dAMP <=> Deoxyadenosine. dAMP + H2O <=> Deoxyadenosine + Orthophosphate (R02088, EC 3.1.3.5). Catalysed by 5'/3'-nucleotidase: Ppha_2386.
  Deoxyadenosine <=> Adenine. Deoxyadenosine + Orthophosphate <=> Adenine + 2-Deoxy-D-ribose 1-phosphate (R02557, EC 2.4.2.1). Catalysed by purine-nucleoside phosphorylase: Ppha_2072.
  ATP <=> dATP. ATP + Formate <=> dATP + CO2 + H2O (R11634, EC 1.1.98.6). Catalysed by ribonucleoside-triphosphate reductase (formate): Ppha_2622.
  Cob(I)yrinate a,c diamide <=> Adenosyl cobyrinate a,c diamide. Cob(I)yrinate a,c diamide + ATP <=> Adenosyl cobyrinate a,c diamide + Triphosphate (R05220, EC 2.5.1.17). Catalysed by cob(I)alamin adenosyltransferase: Ppha_1267.
  Phytyl diphosphate <=> Geranylgeranyl diphosphate. Geranylgeranyl diphosphate + 3 H+ + 3 NADPH <=> Phytyl diphosphate + 3 NADP+ (R02063, EC 1.3.1.83). Catalysed by geranylgeranyl diphosphate/geranylgeranyl-bacteriochlorophyllide a reductase: Ppha_0029.
  1-(5'-Phosphoribosyl)-5-amino-4-imidazolecarboxamide <=> 5-Amino-4-imidazolecarboxyamide. 1-(5'-Phosphoribosyl)-5-amino-4-imidazolecarboxamide + Diphosphate <=> 5-Amino-4-imidazolecarboxyamide + 5-Phospho-alpha-D-ribose 1-diphosphate (R04378, EC 2.4.2.7). Catalysed by adenine phosphoribosyltransferase: Ppha_0460.
  Hypoxanthine <=> Deoxyinosine. Deoxyinosine + Orthophosphate <=> Hypoxanthine + 2-Deoxy-D-ribose 1-phosphate (R02748, EC 2.4.2.1). Catalysed by purine-nucleoside phosphorylase: Ppha_2072.
  all-trans-Neurosporene <=> Chloroxanthin. all-trans-Neurosporene + H2O <=> Chloroxanthin (R07532, EC 4.2.1.131). Catalysed by carotenoid 1,2-hydratase: Ppha_0465.
  Spheroidene <=> Hydroxyspheroidene. Spheroidene + H2O <=> Hydroxyspheroidene (R07536, EC 4.2.1.131). Catalysed by carotenoid 1,2-hydratase: Ppha_0465.
  Spheroidenone <=> Hydroxyspheroidenone. Spheroidenone + H2O <=> Hydroxyspheroidenone (R07539, EC 4.2.1.131). Catalysed by carotenoid 1,2-hydratase: Ppha_0465.
  Dimethylallyl diphosphate <=> tRNA containing 6-isopentenyladenosine. Dimethylallyl diphosphate + tRNA adenine <=> Diphosphate + tRNA containing 6-isopentenyladenosine (R01122, EC 2.5.1.75). Catalysed by tRNA dimethylallyltransferase: Ppha_1201.
  D-Fructose <=> D-Fructose 6-phosphate. ATP + D-Fructose <=> ADP + D-Fructose 6-phosphate (R00760, EC 2.7.1.4). Catalysed by fructokinase: Ppha_2919.
  D-Fructose 1-phosphate <=> Glycerone phosphate. D-Fructose 1-phosphate <=> Glycerone phosphate + D-Glyceraldehyde (R02568, EC 4.1.2.13). Catalysed by fructose-bisphosphate aldolase, class II: Ppha_1362.
  D-Fructose <=> D-Fructose 1-phosphate. Protein N(pi)-phospho-L-histidine + D-Fructose <=> Protein histidine + D-Fructose 1-phosphate (R03232, EC 2.7.1.202). Catalysed by fructose PTS system EIIA component: Ppha_0392.
  beta-D-Glucose <=> beta-D-Glucose 6-phosphate. ATP + beta-D-Glucose <=> ADP + beta-D-Glucose 6-phosphate (R01600, EC 2.7.1.2). Catalysed by glucokinase: Ppha_0335.
  CTP <=> CMP. CTP + H2O <=> CMP + Diphosphate (R00515, EC 3.6.1.-). Catalysed by nucleoside triphosphate pyrophosphatase: Ppha_1527.
  CMP <=> Cytidine. CMP + H2O <=> Cytidine + Orthophosphate (R00511, EC 3.1.3.5). Catalysed by 5'/3'-nucleotidase: Ppha_2386.
  CDP <=> CMP. ATP + CMP <=> ADP + CDP (R00512, EC 2.7.4.25). Catalysed by CMP/dCMP kinase: Ppha_0451.
  dUDP <=> dUMP. ATP + dUMP <=> ADP + dUDP (R02098, EC 2.7.4.9). Catalysed by dTMP kinase: Ppha_1611.
  dUMP <=> dCMP. dCMP + H2O <=> dUMP + Ammonia (R01663, EC 3.5.4.12). Catalysed by dCMP deaminase: Ppha_1891.
  dUTP <=> UTP. UTP + Formate <=> dUTP + CO2 + H2O (R11635, EC 1.1.98.6). Catalysed by ribonucleoside-triphosphate reductase (formate): Ppha_2622.
  CTP <=> dCTP. CTP + Formate <=> dCTP + CO2 + H2O (R11636, EC 1.1.98.6). Catalysed by ribonucleoside-triphosphate reductase (formate): Ppha_2622.
  Glutaconyl-1-CoA <=> Crotonoyl-CoA. Glutaconyl-1-CoA <=> Crotonoyl-CoA + CO2 (R03028, EC 1.3.8.6, 7.2.4.5). Catalysed by carboxybiotin decarboxylase: Ppha_0944.
  L-Serine <=> L-Cysteine. L-Serine + Hydrogen sulfide <=> L-Cysteine + H2O (R00891, EC 4.2.1.22). Catalysed by cystathionine beta-synthase: Ppha_2553.
  L-Serine <=> 5,10-Methylenetetrahydromethanopterin. L-Serine + 5,6,7,8-Tetrahydromethanopterin <=> 5,10-Methylenetetrahydromethanopterin + Glycine + H2O (R09099, EC 2.1.2.1). Catalysed by glycine hydroxymethyltransferase: Ppha_0727.
  N-Acetyl-D-glucosamine <=> N-Acetyl-alpha-D-glucosamine 1-phosphate. N-Acetyl-D-glucosamine + ATP <=> N-Acetyl-alpha-D-glucosamine 1-phosphate + ADP (R08968, EC 2.7.1.162, 2.7.1.-). Catalysed by N-acetylmuramate 1-kinase: Ppha_2760.
  Chitobiose <=> N-Acetyl-D-glucosamine. Chitobiose + H2O <=> 2 N-Acetyl-D-glucosamine (R00022, EC 3.2.1.52). Catalysed by beta-N-acetylhexosaminidase: Ppha_0178, Ppha_2813.
  Uroporphyrinogen I <=> Coproporphyrinogen I. Uroporphyrinogen I <=> Coproporphyrinogen I + 4 CO2 (R04972, EC 4.1.1.37). Catalysed by uroporphyrinogen decarboxylase: Ppha_2714.
  Protoporphyrin <=> Magnesium protoporphyrin. ATP + Protoporphyrin + Magnesium cation + H2O <=> ADP + Orthophosphate + Magnesium protoporphyrin + 2 H+ (R03877, EC 6.6.1.1). Catalysed by magnesium chelatase subunit H: Ppha_1794, Ppha_2581, Ppha_2583; magnesium chelatase subunit D: Ppha_1795; magnesium chelatase subunit I: Ppha_1796.
  Magnesium protoporphyrin <=> Magnesium protoporphyrin monomethyl ester. S-Adenosyl-L-methionine + Magnesium protoporphyrin <=> S-Adenosyl-L-homocysteine + Magnesium protoporphyrin monomethyl ester (R04237, EC 2.1.1.11). Catalysed by magnesium-protoporphyrin O-methyltransferase: Ppha_2584.
  Divinylprotochlorophyllide <=> Protochlorophyllide. Divinylprotochlorophyllide + 2 H+ <=> Protochlorophyllide (R06271). Catalysed by divinyl protochlorophyllide a 8-vinyl-reductase: Ppha_0328.
  Chlorophyllide <=> Chlorophyll a. Chlorophyllide + Phytyl diphosphate <=> Chlorophyll a + Diphosphate (R06284, EC 2.5.1.62). Catalysed by chlorophyll/bacteriochlorophyll a synthase: Ppha_0708, Ppha_1145.
  Protochlorophyllide <=> Chlorophyllide. Chlorophyllide + Oxidized ferredoxin + 2 ADP + 2 Orthophosphate <=> Protochlorophyllide + Reduced ferredoxin + 2 ATP + 2 H2O (R06282, EC 1.3.7.7). Catalysed by light-independent protochlorophyllide reductase subunit L: Ppha_0326; light-independent protochlorophyllide reductase subunit N: Ppha_0324; light-independent protochlorophyllide reductase subunit B: Ppha_0325.
  Divinylprotochlorophyllide <=> Protochlorophyllide. Divinylprotochlorophyllide + NADPH + H+ <=> Protochlorophyllide + NADP+ (R06896, EC 1.3.1.75). Catalysed by divinyl chlorophyllide a 8-vinyl-reductase: Ppha_1163.
  Divinylprotochlorophyllide <=> Protochlorophyllide. Protochlorophyllide + 2 Oxidized ferredoxin <=> Divinylprotochlorophyllide + 2 Reduced ferredoxin + 2 H+ (R11519, EC 1.3.7.13). Catalysed by 3,8-divinyl protochlorophyllide a 8-vinyl-reductase (ferredoxin): Ppha_2739.
  Hydroxyproline <=> L-1-Pyrroline-3-hydroxy-5-carboxylate. Hydroxyproline + NAD+ <=> L-1-Pyrroline-3-hydroxy-5-carboxylate + NADH + H+ (R03291, EC 1.5.1.2). Catalysed by pyrroline-5-carboxylate reductase: Ppha_0212.
  Hydroxyproline <=> L-1-Pyrroline-3-hydroxy-5-carboxylate. Hydroxyproline + NADP+ <=> L-1-Pyrroline-3-hydroxy-5-carboxylate + NADPH + H+ (R03293, EC 1.5.1.2). Catalysed by pyrroline-5-carboxylate reductase: Ppha_0212.
  UMP <=> UTP. UTP + H2O <=> UMP + Diphosphate (R00662, EC 3.6.1.-). Catalysed by nucleoside triphosphate pyrophosphatase: Ppha_1527.
  UMP <=> Uridine. UMP + H2O <=> Uridine + Orthophosphate (R00963, EC 3.1.3.5). Catalysed by 5'/3'-nucleotidase: Ppha_2386.
  Thiamin diphosphate <=> Thiamin monophosphate. Thiamin diphosphate + H2O <=> Thiamin monophosphate + Orthophosphate (R00615, EC 3.6.1.-). Catalysed by ribosome biogenesis GTPase / thiamine phosphate phosphatase: Ppha_1108, Ppha_2400.
  Thiamin diphosphate <=> Thiamin triphosphate. Thiamin diphosphate + ADP <=> Thiamin triphosphate + AMP (R11319, EC 2.7.4.3). Catalysed by adenylate kinase: Ppha_1510.
  Inositol 1-phosphate <=> myo-Inositol. Inositol 1-phosphate + H2O <=> myo-Inositol + Orthophosphate (R01185, EC 3.1.3.25). Catalysed by myo-inositol-1(or 4)-monophosphatase: Ppha_0661.
  2-Polyprenyl-6-methoxy-1,4-benzoquinone <=> 2-Polyprenyl-3-methyl-6-methoxy-1,4-benzoquinone. 2-Polyprenyl-6-methoxy-1,4-benzoquinone + S-Adenosyl-L-methionine <=> 2-Polyprenyl-3-methyl-6-methoxy-1,4-benzoquinone + S-Adenosyl-L-homocysteine (R08774). Catalysed by demethylmenaquinone methyltransferase / 2-methoxy-6-polyprenyl-1,4-benzoquinol methylase: Ppha_0485.
  meso-2,6-Diaminoheptanedioate <=> UDP-N-acetylmuramoyl-L-alanyl-gamma-D-glutamyl-meso-2,6-diaminopimelate. ATP + UDP-N-acetylmuramoyl-L-alanyl-D-glutamate + meso-2,6-Diaminoheptanedioate <=> ADP + Orthophosphate + UDP-N-acetylmuramoyl-L-alanyl-gamma-D-glutamyl-meso-2,6-diaminopimelate (R02788, EC 6.3.2.13). Catalysed by MurE/MurF fusion protein: Ppha_2898.

Name of this pathway: Metabolic pathways - Pelodictyon phaeoclathratiforme
KEGG pathway pph01100
